SRR9275399.asm1 (Gibbons-Lab/2021_microbiome_course_data): Transport, extracellular
Organism: an organism or community that the file does not name
39 reactions and 29 genes.
The model file names no subsystems; reactions are grouped by the subsystem or pathway that their identifiers have in BiGG, VMH, KEGG or MetaCyc, so a group may be only a fragment of its pathway.

- Acetaldehyde [extracellular space] <-> Acetaldehyde [cytosol]. Acetaldehyde reversible transport, spontaneous (no gene). MetaNetX MNXR95212.
- N-Acetyl-L-glutamate [cytosol] <-> N-Acetyl-L-glutamate [extracellular space]. Transport of N-Acetyl-L-Glutamate, Diffusion, no gene assigned.
- L-Alanine [extracellular space] + H+ [extracellular space] -> L-Alanine [cytosol] + H+ [cytosol]. L alanine reversible transport via proton symport, encoded by k79_223_57. Rhea 29443, 29444; MetaNetX MNXR95704.
- L-Alanine [extracellular space] + Sodium [extracellular space] -> L-Alanine [cytosol] + Sodium [cytosol]. Alanine-Sodium symporter, encoded by k79_223_57 or k79_241_41 or k79_317_19 or k79_57_47. Rhea 29283, 29284; MetaNetX MNXR95692.
- D Arabinose [extracellular space] <-> D Arabinose [cytosol]. D arabinose reversible transport, no gene assigned. MetaNetX MNXR95912.
- L-Arginine [extracellular space] + H+ [extracellular space] -> L-Arginine [cytosol] + H+ [cytosol]. L arganine reversible transport via proton symport, encoded by k79_317_19. MetaNetX MNXR95953.
- L-Arginine [extracellular space] <-> L-Arginine [cytosol]. ARGtiDF, encoded by k79_317_19. Rhea 32143, 32144; MetaNetX MNXR95951.
- L-Asparagine [extracellular space] + Sodium [extracellular space] -> L-Asparagine [cytosol] + Sodium [cytosol]. L-asparagine transport in via sodium symport, encoded by k79_241_41. MetaNetX MNXR96057.
- Benzoate [extracellular space] <-> Benzoate [cytosol]. Benzoate transport (diffusion), spontaneous (no gene). Rhea 32811, 32812; MetaNetX MNXR96370.
- ATP [cytosol] + 2 Calcium [cytosol] + H2O [cytosol] -> ADP [cytosol] + 2 Calcium [extracellular space] + H+ [extracellular space] + Phosphate [cytosol]. CAATPS, encoded by k79_266_12. MetaNetX MNXR96438.
- CO2 [extracellular space] <-> CO2 [cytosol]. CO2 transporter via diffusion, encoded by k79_261_18 (can also be spontaneous). MetaNetX MNXR96810.
- ATP [cytosol] + Deoxyribose [extracellular space] + H2O [cytosol] -> ADP [cytosol] + Deoxyribose [cytosol] + H+ [cytosol] + Phosphate [cytosol]. Deoxyribose transport via ABC system, encoded by k79_255_87 and k79_49_2. MetaNetX MNXR97782.
- Fe2+ [extracellular space] -> Fe2+ [cytosol]. Iron  II  transport, encoded by k79_106_20 or k79_219_82 or k79_223_52 or k79_233_1. Rhea 28486, 28487; MetaNetX MNXR99505.
- Glycolaldehyde [extracellular space] <-> Glycolaldehyde [cytosol]. Glycoaldehydye reversible transport, no gene assigned. MetaNetX MNXR100061.
- D-Glucose [extracellular space] + H+ [extracellular space] -> D-Glucose [cytosol] + H+ [cytosol]. D-glucose transport in via proton symport, encoded by k79_210_20 or k79_91_137. MetaNetX MNXR100238.
- Glycerol [cytosol] <-> Glycerol [extracellular space]. Glycerol transport via channel, encoded by k79_261_18. Rhea 29675, 29676; MetaNetX MNXR100343.
- Glycine [extracellular space] + H+ [extracellular space] -> Glycine [cytosol] + H+ [cytosol]. Glycine reversible transport via proton symport, encoded by k79_223_57. Rhea 28899, 28900; MetaNetX MNXR100368.
- Glycine [extracellular space] + Sodium [extracellular space] -> Glycine [cytosol] + Sodium [cytosol]. Glycine transport via sodium symport, encoded by k79_241_41 or k79_57_47. MetaNetX MNXR100351.
- Guanine [extracellular space] <-> Guanine [cytosol]. Guanine transport, encoded by k79_63_9. MetaNetX MNXR100465.
- H2O [extracellular space] <-> H2O [cytosol]. H2O transport via diffusion, encoded by k79_210_20 or k79_261_18 or k79_92_25 (can also be spontaneous). Rhea 29667, 29668; MetaNetX MNXR98641.
- H+ [extracellular space] + Potassium [extracellular space] -> H+ [cytosol] + Potassium [cytosol]. Potassium reversible transport  via proton symport, encoded by k79_298_16 or (k79_298_16 and k79_91_94). Rhea 28490, 28491; MetaNetX MNXR100951.
- L-Lysine [extracellular space] <-> L-Lysine [cytosol]. LYStiDF, encoded by k79_317_19. MetaNetX MNXR101269.
- H+ [extracellular space] + D-Mannose [extracellular space] -> H+ [cytosol] + D-Mannose [cytosol]. D mannose transport in via proton symport, encoded by k79_287_3. MetaNetX MNXR101403.
- Sodium [extracellular space] -> Sodium [cytosol]. Sodium transport (uniport), encoded by k79_210_20 or k79_92_25. Rhea 34963, 34964; MetaNetX MNXR101804.
- H+ [extracellular space] + Sodium [cytosol] -> H+ [cytosol] + Sodium [extracellular space]. Sodium proton antiporter  HNA is 11, encoded by k79_223_12 or k79_226_13 or k79_244_5 or k79_258_15. Rhea 29419, 29420; MetaNetX MNXR101803.
- Nicotinamide [extracellular space] <-> Nicotinamide [cytosol]. Nicotinamide acid uptake, no gene assigned. MetaNetX MNXR101918.
- Ammonium [extracellular space] <-> Ammonium [cytosol]. Ammonia reversible transport, encoded by k79_208_11. Rhea 28747, 28748; MetaNetX MNXR101950.
- Nitric oxide [extracellular space] <-> Nitric oxide [cytosol]. NO transport (diffusion), no gene assigned. MetaNetX MNXR101998.
- Octadecenoate (n-C18:1) [extracellular space] <-> Octadecenoate (n-C18:1) [cytosol]. Octadecenoate  n C181  transport in via uniport, no gene assigned. Rhea 33655, 33656; MetaNetX MNXR99110.
- Ornithine [extracellular space] <-> Ornithine [cytosol]. Ornithine transport via diffusion, encoded by k79_317_19. MetaNetX MNXR102223.
- Phenylacetaldehyde [cytosol] <-> Phenylacetaldehyde [extracellular space]. Phenylacetaldehyde transport  extracellular, no gene assigned. MetaNetX MNXR102312.
- Protoheme [extracellular space] <-> Protoheme [cytosol]. Heme transport, no gene assigned. MetaNetX MNXR102625.
- H+ [extracellular space] + Phosphate [extracellular space] -> H+ [cytosol] + Phosphate [cytosol]. Phosphate reversible transport via symport, encoded by k79_217_99. Rhea 29939, 29940; MetaNetX MNXR102872.
- H+ [extracellular space] + Spermidine [cytosol] -> H+ [cytosol] + Spermidine [extracellular space]. Spermidine transport in via proton antiport, encoded by k79_107_65. Rhea 28735, 28736; MetaNetX MNXR104497.
- H+ [extracellular space] + Succinate [extracellular space] -> H+ [cytosol] + Succinate [cytosol]. Succinate transport via proton symport, encoded by k79_194_13. MetaNetX MNXR104622.
- Thymine [extracellular space] <-> Thymine [cytosol]. Thymine reversible transport via facilated diffusion, encoded by k79_63_9. MetaNetX MNXR104853.
- Uracil [extracellular space] <-> Uracil [cytosol]. Uracil transport via facilated diffusion, encoded by k79_63_9. Rhea 27318, 27319; MetaNetX MNXR105147.
- Urea [extracellular space] <-> Urea [cytosol]. Urea transport via facilitate diffusion, encoded by k79_210_20 or k79_223_92 or k79_92_25. Rhea 32799, 32800; MetaNetX MNXR105156.
- D-Xylose [extracellular space] <-> D-Xylose [cytosol]. D xylose reversible transport, encoded by k79_308_3. MetaNetX MNXR105270.

Genes: k79_223_57, k79_241_41, k79_317_19, k79_57_47, k79_266_12, k79_261_18, k79_255_87, k79_49_2, k79_106_20, k79_219_82, k79_223_52, k79_233_1, k79_210_20, k79_91_137, k79_63_9, k79_92_25, k79_298_16, k79_91_94, k79_287_3, k79_223_12, k79_226_13, k79_244_5, k79_258_15, k79_208_11, k79_217_99, k79_107_65, k79_194_13, k79_223_92, k79_308_3